KBase model GCF_000212415.1: Riboflavin metabolism
Organism: Treponema brennaborense DSM 12168
9 reactions and 1 gene.
The model file names no subsystems; reactions are grouped by the subsystem or pathway that their identifiers have in BiGG, VMH, KEGG or MetaCyc, so a group may be only a fragment of its pathway.

1. D-ribulose 5-phosphate formate-lyase (L-3,4-dihydroxybutan-2-one 4-phosphate-forming), EC 4.1.99.12
   D-Ribulose5-phosphate => Formate + H+ + 3-4-dihydroxy-2-butanone4-phosphate  (cytosol)
   KEGG R07281

2. 5-amino-6-(D-ribitylamino)uracil butanedionetransferase, EC 2.5.1.78
   4--1-D-Ribitylamino-5-aminouracil + 3-4-dihydroxy-2-butanone4-phosphate => 2 H2O + Phosphate + H+ + 6-7-Dimethyl-8--1-D-ribityllumazine  (cytosol)
   KEGG R04457

3. 6,7-Dimethyl-8-(1-D-ribityl)lumazine:6,7-dimethyl-8-(1-D-ribityl)lumazine 2,3-butanediyltransferase, EC 2.5.1.9
   H+ + 2 6-7-Dimethyl-8--1-D-ribityllumazine => Riboflavin + 4--1-D-Ribitylamino-5-aminouracil  (cytosol)
   KEGG R00066

4. ATP:riboflavin 5'-phosphotransferase, EC 2.7.1.26
   ATP + Riboflavin <=> ADP + FMN + H+  (cytosol)
   Genes: TREBR_RS13805
   KEGG R00549

5. ATP:FMN adenylyltransferase, EC 2.7.7.2
   ATP + FMN => PPi + FAD  (cytosol)
   Genes: TREBR_RS13805
   KEGG R00161

6. GTP 7,8-8,9-dihydrolase (diphosphate-forming), EC 3.5.4.25
   3 H2O + GTP => PPi + Formate + 3 H+ + 2,5-Diamino-6-(5'-phosphoribosylamino)-4-pyrimidineone  (cytosol)
   KEGG R00425

7. 2,5-Diamino-6-hydroxy-4-(5-phosphoribosylamino)-pyrimidine 2-aminohydrolase, EC 3.5.4.26
   H2O + H+ + 2,5-Diamino-6-(5'-phosphoribosylamino)-4-pyrimidineone => NH3 + 5-Amino-6--5-phosphoribosylaminouracil  (cytosol)
   KEGG R03459

8. 5-amino-6-(5-phosphoribitylamino)uracil:NADP+ 1'-oxidoreductase, EC 1.1.1.193
   NADPH + H+ + 5-Amino-6--5-phosphoribosylaminouracil => NADP + 5-Amino-6--5-phosphoribitylaminouracil  (cytosol)
   KEGG R03458

9. pyrimidine phosphatase, EC 3.1.3.-, 3.1.3.104
   H2O + 5-Amino-6--5-phosphoribitylaminouracil => Phosphate + 4--1-D-Ribitylamino-5-aminouracil  (cytosol)
   KEGG R07280